626937.26 (emmamglass/ProbioticsAndWomensHealth): Chlorocyclohexane and chlorobenzene degradation
Organism: Christensenella minuta
6 reactions and 2 genes.
The model file names no subsystems; reactions are grouped by the subsystem or pathway that their identifiers have in BiGG, VMH, KEGG or MetaCyc, so a group may be only a fragment of its pathway.
The model names genes by KEGG entries, such as shy:SHJG_7349. These are probably homologs, not this organism's own genes.

reaction | equation | compartment | EC | gene rule | PMID
rxn03599_c: Chloroacetic acid halidohydrolase | Chloroacetic acid + H2O ⇌ Cl- + H+ + Glycolate | cytosol | 3.8.1.2, 3.8.1.3 | shy:SHJG_7349 | -
rxn38509_c: 4-carboxymethylenebut-2-en-4-olide lactonohydrolase | trans-4-Carboxymethylenebut-2-en-4-olide + H2O ⇌ Maleylacetate + H+ | cytosol | 3.1.1.45 | llu:AKJ09_01258 | -
rxn38059_c: 4-Carboxymethylenebut-2-en-4-olide lactonohydrolase | 4-Carboxymethylenebut-2-en-4-olide + H2O ⇌ H+ + Maleylacetate | cytosol | 3.1.1.45 | llu:AKJ09_01258 | -
rxn04650_c: 4-carboxymethylenebut-2-en-4-olide lactonohydrolase | 2,5-Dichloro-carboxymethylenebut-2-en-4-olide + H2O → 2,5-Dichloro-4-oxohex-2-enedioate + H+ | cytosol | 3.1.1.45 | llu:AKJ09_01258 | -
rxn15998_c: 2,3,5-trichlorodienelactone lactonohydrolase | 2,3,5-Trichlorodienelactone + H2O → 2,3,5-Trichloromaleylacetate + H+ | cytosol | 3.1.1.45 | llu:AKJ09_01258 | -
rxn03800_c: Protoanemonin lactonohydrolase | Protoanemonin + H2O ⇌ cis-Acetylacrylate + H+ | cytosol | 3.1.1.45 | llu:AKJ09_01258 | -